Reactions with no subsystem in an organism or community that the file does not name (part 2 of 4)
Subsystem of Pseudomonas_E_sp_S8_bc07_testmultiplegenomes (TheMEMOLab/SalmonMicrobialGenomeAtlas_SMGA), a genome-scale metabolic model of an organism or community that the file does not name. It holds 348 reactions and 314 genes.

97. glycerol 3 phosphate acyltransferase C16 0 (R_rxn08549), EC 2.3.1.15
   2 H+ + Glycerol 3-phosphate + Palmitoyl-ACP (n-C16:0ACP) → ACP + 1-hexadecanoyl-sn-glycerol 3-phosphate  (cytosol)
   Genes: Pseudomonas_E_sp._S8_bc07__testmultiplegenomes.RAST.CDS.3236 or (Pseudomonas_E_sp._S8_bc07__testmultiplegenomes.RAST.CDS.3970 or Pseudomonas_E_sp._S8_bc07__testmultiplegenomes.RAST.CDS.3971 or Pseudomonas_E_sp._S8_bc07__testmultiplegenomes.RAST.CDS.6467)

98. Lysophospholipase L1 2 acylglycerophosphotidate n C16 0 periplasm (R_rxn08799), EC 3.1.1.5
   H2O + 1-hexadecanoyl-sn-glycerol 3-phosphate ⇌ 2 H+ + Glycerol 3-phosphate + Hexadecanoate (n-C16:0)  (cytosol)
   Genes: Pseudomonas_E_sp._S8_bc07__testmultiplegenomes.RAST.CDS.4885 or Pseudomonas_E_sp._S8_bc07__testmultiplegenomes.RAST.CDS.6114 or Pseudomonas_E_sp._S8_bc07__testmultiplegenomes.RAST.CDS.4886 or Pseudomonas_E_sp._S8_bc07__testmultiplegenomes.RAST.CDS.6115

99. glycerol 3 phosphate acyltransferase C16 1 (R_rxn08550), EC 2.3.1.15
   2 H+ + Glycerol 3-phosphate + Cis-hexadec-9-enoyl-[acyl-carrier protein] (n-C16:1) → ACP + 1-hexadec-9-enoyl-sn-glycerol 3-phosphate  (cytosol)
   Genes: Pseudomonas_E_sp._S8_bc07__testmultiplegenomes.RAST.CDS.3236

100. Lysophospholipase L1 2 acylglycerophosphotidate n C16 1 periplasm (R_rxn08800), EC 3.1.1.5
   H2O + 1-hexadec-9-enoyl-sn-glycerol 3-phosphate ⇌ 2 H+ + Glycerol 3-phosphate + Hexadecenoate (n-C16:1)  (cytosol)
   Genes: Pseudomonas_E_sp._S8_bc07__testmultiplegenomes.RAST.CDS.6114 or Pseudomonas_E_sp._S8_bc07__testmultiplegenomes.RAST.CDS.4885 or Pseudomonas_E_sp._S8_bc07__testmultiplegenomes.RAST.CDS.6115 or Pseudomonas_E_sp._S8_bc07__testmultiplegenomes.RAST.CDS.4886

101. glycerol 3 phosphate acyltransferase C18 1 (R_rxn08552), EC 2.3.1.15
   2 H+ + Glycerol 3-phosphate + Cis-octadec-11-enoyl-[acyl-carrier protein] (n-C18:1) → ACP + 1-octadec-11-enoyl-sn-glycerol 3-phosphate  (cytosol)
   Genes: Pseudomonas_E_sp._S8_bc07__testmultiplegenomes.RAST.CDS.3236

102. 1 octadec 7 enoyl sn glycerol 3 phosphate O acyltransferase n C18 1 (R_rxn08089), EC 2.3.1.51
   H+ + 1-octadec-11-enoyl-sn-glycerol 3-phosphate + Cis-octadec-11-enoyl-[acyl-carrier protein] (n-C18:1) → ACP + 1,2-dioctadec-11-enoyl-sn-glycerol 3-phosphate  (cytosol)
   Genes: Pseudomonas_E_sp._S8_bc07__testmultiplegenomes.RAST.CDS.2448 or Pseudomonas_E_sp._S8_bc07__testmultiplegenomes.RAST.CDS.4434 or Pseudomonas_E_sp._S8_bc07__testmultiplegenomes.RAST.CDS.2447 or Pseudomonas_E_sp._S8_bc07__testmultiplegenomes.RAST.CDS.3014

103. acyl acyl carrier protein synthetase n C16 1 (R_rxn08017), EC 6.2.1.20
   ATP + ACP + Hexadecenoate (n-C16:1) → 2 H+ + Diphosphate + AMP + Cis-hexadec-9-enoyl-[acyl-carrier protein] (n-C16:1)  (cytosol)
   Genes: Pseudomonas_E_sp._S8_bc07__testmultiplegenomes.RAST.CDS.2539 or (Pseudomonas_E_sp._S8_bc07__testmultiplegenomes.RAST.CDS.6467 or Pseudomonas_E_sp._S8_bc07__testmultiplegenomes.RAST.CDS.3971 or Pseudomonas_E_sp._S8_bc07__testmultiplegenomes.RAST.CDS.3970)

104. RXN 5741c (R_rxn08022), EC 6.2.1.20, 6.2.1.47
   ATP + ACP + Octanoate (n-C8:0) → H+ + Diphosphate + AMP + Octanoyl-ACP (n-C8:0ACP)  (cytosol)
   Genes: Pseudomonas_E_sp._S8_bc07__testmultiplegenomes.RAST.CDS.2539

105. diacylglycerol kinase n C18 1 (R_rxn08300), EC 2.7.1.107
   ATP + 1,2-Diacyl-sn-glycerol (dioctadec-11-enoyl, n-C18:1) ⇌ ADP + 1,2-dioctadec-11-enoyl-sn-glycerol 3-phosphate  (cytosol)
   Genes: Pseudomonas_E_sp._S8_bc07__testmultiplegenomes.RAST.CDS.3130

106. CDP diacylglycerol synthetase n C18 1 (R_rxn08312), EC 2.7.7.41
   CTP + 1,2-dioctadec-11-enoyl-sn-glycerol 3-phosphate → H+ + Diphosphate + CDP-1,2-dioctadec-11-enoylglycerol  (cytosol)
   Genes: Pseudomonas_E_sp._S8_bc07__testmultiplegenomes.RAST.CDS.3207

107. Phosphatidylglycerol synthase n C18 1 (R_rxn09114), EC 2.7.8.5
   Glycerol 3-phosphate + CDP-1,2-dioctadec-11-enoylglycerol ⇌ CMP + Phosphatidylglycerophosphate (dioctadec-11-enoyl, n-C18:1)  (cytosol)
   Genes: Pseudomonas_E_sp._S8_bc07__testmultiplegenomes.RAST.CDS.1269

108. phosphatidylglycerol phosphate phosphatase periplasm n C18 1 (R_rxn09107), EC 3.1.3.27
   H2O + Phosphatidylglycerophosphate (dioctadec-11-enoyl, n-C18:1) → H+ + Phosphate + Phosphatidylglycerol (dioctadec-11-enoyl, n-C18:1)  (cytosol)
   Genes: Pseudomonas_E_sp._S8_bc07__testmultiplegenomes.RAST.CDS.5315

109. Phosphatidylserine syntase n C18 1 (R_rxn09211), EC 2.7.8.8
   L-Serine + CDP-1,2-dioctadec-11-enoylglycerol → 2 H+ + CMP + Phosphatidylserine (dioctadec-11-enoyl, n-C18:1)  (cytosol)
   Genes: Pseudomonas_E_sp._S8_bc07__testmultiplegenomes.RAST.CDS.5575 or Pseudomonas_E_sp._S8_bc07__testmultiplegenomes.RAST.CDS.1185

110. Phosphatidylserine decarboxylase n C18 1 (R_rxn09203), EC 4.1.1.65
   2 H+ + Phosphatidylserine (dioctadec-11-enoyl, n-C18:1) → CO2 + Phosphatidylethanolamine (dioctadec-11-enoyl, n-C18:1)  (cytosol)
   Genes: Pseudomonas_E_sp._S8_bc07__testmultiplegenomes.RAST.CDS.3883

111. Lysophospholipase L1 2 acylglycerophosphotidate n C18 1 periplasm (R_rxn08802), EC 3.1.1.5
   H2O + 1-octadec-11-enoyl-sn-glycerol 3-phosphate ⇌ 2 H+ + Glycerol 3-phosphate + Octadecenoate (n-C18:1)  (cytosol)
   Genes: Pseudomonas_E_sp._S8_bc07__testmultiplegenomes.RAST.CDS.6115 or Pseudomonas_E_sp._S8_bc07__testmultiplegenomes.RAST.CDS.4886 or Pseudomonas_E_sp._S8_bc07__testmultiplegenomes.RAST.CDS.4885 or Pseudomonas_E_sp._S8_bc07__testmultiplegenomes.RAST.CDS.6114

112. glycerol 3 phosphate dehydrogenase menaquinone 8 (R_rxn08557), EC 1.1.99.5
   Glycerol 3-phosphate + Menaquinone 8 → Dihydroxyacetone phosphate + Menaquinol 8  (cytosol)
   Genes: Pseudomonas_E_sp._S8_bc07__testmultiplegenomes.RAST.CDS.3631 or Pseudomonas_E_sp._S8_bc07__testmultiplegenomes.RAST.CDS.5905

113. fumarate reductase (R_rxn08527), EC 1.3.99.1
   Fumarate + Menaquinol 8 ⇌ Succinate + Menaquinone 8  (cytosol)
   Genes: Pseudomonas_E_sp._S8_bc07__testmultiplegenomes.RAST.CDS.2621 and Pseudomonas_E_sp._S8_bc07__testmultiplegenomes.RAST.CDS.2620

114. dihydroorotic acid menaquinone 8 (R_rxn08336), EC 1.3.3.1
   dhor_S + Menaquinone 8 → Orotate + Menaquinol 8  (cytosol)
   Genes: Pseudomonas_E_sp._S8_bc07__testmultiplegenomes.RAST.CDS.2389

115. Glycolate oxidase (R_rxn08656)
   Glycolate + Menaquinone 8 → Glyoxylate + Menaquinol 8  (cytosol)
   Genes: Pseudomonas_E_sp._S8_bc07__testmultiplegenomes.RAST.CDS.1981 and (Pseudomonas_E_sp._S8_bc07__testmultiplegenomes.RAST.CDS.1979 or Pseudomonas_E_sp._S8_bc07__testmultiplegenomes.RAST.CDS.1978) and Pseudomonas_E_sp._S8_bc07__testmultiplegenomes.RAST.CDS.1980

116. aldehyde dehydrogenase glyoxylate NAD (R_rxn05734)
   H2O + Glyoxylate + NAD+ ⇌ 2 H+ + NADH + Oxalate  (cytosol)
   Genes: Pseudomonas_E_sp._S8_bc07__testmultiplegenomes.RAST.CDS.5406 or Pseudomonas_E_sp._S8_bc07__testmultiplegenomes.RAST.CDS.4731 or Pseudomonas_E_sp._S8_bc07__testmultiplegenomes.RAST.CDS.2555 or Pseudomonas_E_sp._S8_bc07__testmultiplegenomes.RAST.CDS.630 or Pseudomonas_E_sp._S8_bc07__testmultiplegenomes.RAST.CDS.1711 or Pseudomonas_E_sp._S8_bc07__testmultiplegenomes.RAST.CDS.5343 or Pseudomonas_E_sp._S8_bc07__testmultiplegenomes.RAST.CDS.4935 or Pseudomonas_E_sp._S8_bc07__testmultiplegenomes.RAST.CDS.2214 or Pseudomonas_E_sp._S8_bc07__testmultiplegenomes.RAST.CDS.1710

117. RXN 13329c (R_rxn23589)
   Ammonium + Glyoxylate → H2O + imogly  (cytosol)
   Genes: unknown gene

118. Malate dehydrogenase menaquinone 8 as acceptor (R_rxn08901), EC 1.1.99.16
   L-Malate + Menaquinone 8 → Oxaloacetate + Menaquinol 8  (cytosol)
   Genes: Pseudomonas_E_sp._S8_bc07__testmultiplegenomes.RAST.CDS.1933 or Pseudomonas_E_sp._S8_bc07__testmultiplegenomes.RAST.CDS.5647 or Pseudomonas_E_sp._S8_bc07__testmultiplegenomes.RAST.CDS.1932

119. NADH dehydrogenase menaquinone 8 0 protons (R_rxn08971), EC 1.6.5.3
   H+ + NADH + Menaquinone 8 → NAD+ + Menaquinol 8  (cytosol)
   Genes: Pseudomonas_E_sp._S8_bc07__testmultiplegenomes.RAST.CDS.1787 or Pseudomonas_E_sp._S8_bc07__testmultiplegenomes.RAST.CDS.5523

120. fumarate reductase (R_rxn08528), EC 1.3.99.1
   Fumarate + 2-Demethylmenaquinol 8 ⇌ Succinate + 2-Demethylmenaquinone 8  (cytosol)
   Genes: Pseudomonas_E_sp._S8_bc07__testmultiplegenomes.RAST.CDS.2621 and Pseudomonas_E_sp._S8_bc07__testmultiplegenomes.RAST.CDS.2620

121. Glycolate oxidase (R_rxn08657)
   Glycolate + 2-Demethylmenaquinone 8 → Glyoxylate + 2-Demethylmenaquinol 8  (cytosol)
   Genes: Pseudomonas_E_sp._S8_bc07__testmultiplegenomes.RAST.CDS.1981 and (Pseudomonas_E_sp._S8_bc07__testmultiplegenomes.RAST.CDS.1978 or Pseudomonas_E_sp._S8_bc07__testmultiplegenomes.RAST.CDS.1979) and Pseudomonas_E_sp._S8_bc07__testmultiplegenomes.RAST.CDS.1980

122. quinone reductase (R_rxn08976), EC 1.6.5.2, 1.6.5.3
   H+ + NADH + 2-Demethylmenaquinone 8 → NAD+ + 2-Demethylmenaquinol 8  (cytosol)
   Genes: Pseudomonas_E_sp._S8_bc07__testmultiplegenomes.RAST.CDS.1787 or Pseudomonas_E_sp._S8_bc07__testmultiplegenomes.RAST.CDS.5523

123. S adenosylmethione 2 demethylmenaquinone methyltransferase (R_rxn10094)
   S-Adenosyl-L-methionine + 2-Demethylmenaquinone 8 → H+ + S-Adenosyl-L-homocysteine + Menaquinone 8  (cytosol)
   Genes: unknown gene

124. Glycerophosphodiester phosphodiesterase Glycerophosphoserine (R_rxn08668), EC 3.1.4.46
   H2O + Glycerophosphoserine ⇌ H+ + L-Serine + Glycerol 3-phosphate  (cytosol)
   Genes: Pseudomonas_E_sp._S8_bc07__testmultiplegenomes.RAST.CDS.6836

125. Lysophospholipase L1 2 acylglycerophosphotidate n C14 0 periplasm (R_rxn08797), EC 3.1.1.5
   H2O + 1-tetradecanoyl-sn-glycerol 3-phosphate ⇌ H+ + Glycerol 3-phosphate + Tetradecanoate (n-C14:0)  (cytosol)
   Genes: Pseudomonas_E_sp._S8_bc07__testmultiplegenomes.RAST.CDS.4885 or Pseudomonas_E_sp._S8_bc07__testmultiplegenomes.RAST.CDS.6114 or Pseudomonas_E_sp._S8_bc07__testmultiplegenomes.RAST.CDS.6115 or Pseudomonas_E_sp._S8_bc07__testmultiplegenomes.RAST.CDS.4886

126. Lysophospholipase L2 2 acylglycerophosphotidate n C14 0 (R_rxn08818), EC 3.1.1.5
   H2O + 2-tetradecanoyl-sn-glycerol 3-phosphate ⇌ 2 H+ + Glycerol 3-phosphate + Tetradecanoate (n-C14:0)  (cytosol)
   Genes: Pseudomonas_E_sp._S8_bc07__testmultiplegenomes.RAST.CDS.6114 or Pseudomonas_E_sp._S8_bc07__testmultiplegenomes.RAST.CDS.4885 or Pseudomonas_E_sp._S8_bc07__testmultiplegenomes.RAST.CDS.4886 or Pseudomonas_E_sp._S8_bc07__testmultiplegenomes.RAST.CDS.6115

127. Lysophospholipase L2 2 acylglycerophosphotidate n C16 0 (R_rxn08820), EC 3.1.1.5
   H2O + 2-hexadecanoyl-sn-glycerol 3-phosphate ⇌ 2 H+ + Glycerol 3-phosphate + Hexadecanoate (n-C16:0)  (cytosol)
   Genes: Pseudomonas_E_sp._S8_bc07__testmultiplegenomes.RAST.CDS.6115 or Pseudomonas_E_sp._S8_bc07__testmultiplegenomes.RAST.CDS.4886 or Pseudomonas_E_sp._S8_bc07__testmultiplegenomes.RAST.CDS.6114 or Pseudomonas_E_sp._S8_bc07__testmultiplegenomes.RAST.CDS.4885

128. Lysophospholipase L2 2 acylglycerophosphotidate n C16 1 (R_rxn08821), EC 3.1.1.5
   H2O + 2-hexadec-9-enoyl-sn-glycerol 3-phosphate ⇌ 2 H+ + Glycerol 3-phosphate + Hexadecenoate (n-C16:1)  (cytosol)
   Genes: Pseudomonas_E_sp._S8_bc07__testmultiplegenomes.RAST.CDS.4886 or Pseudomonas_E_sp._S8_bc07__testmultiplegenomes.RAST.CDS.6115 or Pseudomonas_E_sp._S8_bc07__testmultiplegenomes.RAST.CDS.4885 or Pseudomonas_E_sp._S8_bc07__testmultiplegenomes.RAST.CDS.6114

129. Lysophospholipase L2 2 acylglycerophosphotidate n C18 0 (R_rxn08822), EC 3.1.1.5
   H2O + 2-octadecanoyl-sn-glycerol 3-phosphate ⇌ 2 H+ + Glycerol 3-phosphate + Octadecanoate (n-C18:0)  (cytosol)
   Genes: Pseudomonas_E_sp._S8_bc07__testmultiplegenomes.RAST.CDS.4886 or Pseudomonas_E_sp._S8_bc07__testmultiplegenomes.RAST.CDS.6115 or Pseudomonas_E_sp._S8_bc07__testmultiplegenomes.RAST.CDS.6114 or Pseudomonas_E_sp._S8_bc07__testmultiplegenomes.RAST.CDS.4885

130. Lysophospholipase L2 2 acylglycerophosphotidate n C18 1 (R_rxn08823), EC 3.1.1.5
   H2O + 2-octadec-11-enoyl-sn-glycerol 3-phosphate ⇌ 2 H+ + Glycerol 3-phosphate + Octadecenoate (n-C18:1)  (cytosol)
   Genes: Pseudomonas_E_sp._S8_bc07__testmultiplegenomes.RAST.CDS.6115 or Pseudomonas_E_sp._S8_bc07__testmultiplegenomes.RAST.CDS.4886 or Pseudomonas_E_sp._S8_bc07__testmultiplegenomes.RAST.CDS.6114 or Pseudomonas_E_sp._S8_bc07__testmultiplegenomes.RAST.CDS.4885

131. Phosphatidylglycerol synthase n C12 0 (R_rxn09108), EC 2.7.8.5
   Glycerol 3-phosphate + CDP-1,2-didodecanoylglycerol ⇌ CMP + Phosphatidylglycerophosphate (didodecanoyl, n-C12:0)  (cytosol)
   Genes: Pseudomonas_E_sp._S8_bc07__testmultiplegenomes.RAST.CDS.1269

132. phosphatidylglycerol phosphate phosphatase periplasm n C14 0 (R_rxn09101), EC 3.1.3.27
   H2O + Phosphatidylglycerophosphate (didodecanoyl, n-C12:0) → H+ + Phosphate + Phosphatidylglycerol (didodecanoyl, n-C12:0)  (cytosol)
   Genes: Pseudomonas_E_sp._S8_bc07__testmultiplegenomes.RAST.CDS.5315

133. Phosphatidylglycerol synthase n C14 0 (R_rxn09109), EC 2.7.8.5
   Glycerol 3-phosphate + CDP-1,2-ditetradecanoylglycerol ⇌ CMP + Phosphatidylglycerophosphate (ditetradecanoyl, n-C14:0)  (cytosol)
   Genes: Pseudomonas_E_sp._S8_bc07__testmultiplegenomes.RAST.CDS.1269

134. phosphatidylglycerol phosphate phosphatase periplasm n C14 0 (R_rxn09102), EC 3.1.3.27
   H2O + Phosphatidylglycerophosphate (ditetradecanoyl, n-C14:0) → H+ + Phosphate + Phosphatidylglycerol (ditetradecanoyl, n-C14:0)  (cytosol)
   Genes: Pseudomonas_E_sp._S8_bc07__testmultiplegenomes.RAST.CDS.5315

135. Phosphatidylglycerol synthase n C14 1 (R_rxn09110), EC 2.7.8.5
   Glycerol 3-phosphate + CDP-1,2-ditetradec-7-enoylglycerol ⇌ CMP + Phosphatidylglycerophosphate (ditetradec-7-enoyl, n-C14:1)  (cytosol)
   Genes: Pseudomonas_E_sp._S8_bc07__testmultiplegenomes.RAST.CDS.1269

136. phosphatidylglycerol phosphate phosphatase periplasm n C14 1 (R_rxn09103), EC 3.1.3.27
   H2O + Phosphatidylglycerophosphate (ditetradec-7-enoyl, n-C14:1) → H+ + Phosphate + Phosphatidylglycerol (ditetradec-7-enoyl, n-C14:1)  (cytosol)
   Genes: Pseudomonas_E_sp._S8_bc07__testmultiplegenomes.RAST.CDS.5315

137. Phosphatidylglycerol synthase n C16 0 (R_rxn09111), EC 2.7.8.5
   Glycerol 3-phosphate + CDP-1,2-dihexadecanoylglycerol ⇌ CMP + Phosphatidylglycerophosphate (dihexadecanoyl, n-C16:0)  (cytosol)
   Genes: Pseudomonas_E_sp._S8_bc07__testmultiplegenomes.RAST.CDS.1269

138. phosphatidylglycerol phosphate phosphatase periplasm n C16 0 (R_rxn09104), EC 3.1.3.27
   H2O + Phosphatidylglycerophosphate (dihexadecanoyl, n-C16:0) → H+ + Phosphate + Phosphatidylglycerol (dihexadecanoyl, n-C16:0)  (cytosol)
   Genes: Pseudomonas_E_sp._S8_bc07__testmultiplegenomes.RAST.CDS.5315

139. apolipoprotein N acyltransferase phosphatidylglycerol periplasm (R_rxn08120)
   Phosphatidylglycerol (dihexadecanoyl, n-C16:0) + alipp ⇌ H+ + 2-Acyl-sn-glycero-3-phosphoglycerol (n-C16:0) + lipp  (cytosol)
   Genes: Pseudomonas_E_sp._S8_bc07__testmultiplegenomes.RAST.CDS.5380

140. 2 acyl glycerophospho glycerol acyltransferase n C16 0 (R_rxn07963), EC 2.3.1.40
   ATP + Hexadecanoate (n-C16:0) + 2-Acyl-sn-glycero-3-phosphoglycerol (n-C16:0) → H+ + Diphosphate + AMP + Phosphatidylglycerol (dihexadecanoyl, n-C16:0)  (cytosol)
   Genes: Pseudomonas_E_sp._S8_bc07__testmultiplegenomes.RAST.CDS.2539

141. Lysophospholipase L2 2 acylglycerophosphoglycerol n C16 0 (R_rxn08848), EC 3.1.1.5
   H2O + 2-Acyl-sn-glycero-3-phosphoglycerol (n-C16:0) ⇌ H+ + Hexadecanoate (n-C16:0) + Glycerophosphoglycerol  (cytosol)
   Genes: Pseudomonas_E_sp._S8_bc07__testmultiplegenomes.RAST.CDS.4885 or Pseudomonas_E_sp._S8_bc07__testmultiplegenomes.RAST.CDS.6114 or Pseudomonas_E_sp._S8_bc07__testmultiplegenomes.RAST.CDS.6115 or Pseudomonas_E_sp._S8_bc07__testmultiplegenomes.RAST.CDS.4886

142. Lysophospholipase L1 2 acylglycerophosphoglycerol n C14 0 periplasm (R_rxn08811), EC 3.1.1.5
   H2O + 1-Acyl-sn-glycero-3-phosphoglycerol (n-C14:0) ⇌ H+ + Tetradecanoate (n-C14:0) + Glycerophosphoglycerol  (cytosol)
   Genes: Pseudomonas_E_sp._S8_bc07__testmultiplegenomes.RAST.CDS.6115 or Pseudomonas_E_sp._S8_bc07__testmultiplegenomes.RAST.CDS.4886 or Pseudomonas_E_sp._S8_bc07__testmultiplegenomes.RAST.CDS.4885 or Pseudomonas_E_sp._S8_bc07__testmultiplegenomes.RAST.CDS.6114

143. Lysophospholipase L1 2 acylglycerophosphoglycerol n C14 1 periplasm (R_rxn08812), EC 3.1.1.5
   H2O + 1-Acyl-sn-glycero-3-phosphoglycerol (n-C14:1) ⇌ H+ + Tetradecenoate (n-C14:1) + Glycerophosphoglycerol  (cytosol)
   Genes: Pseudomonas_E_sp._S8_bc07__testmultiplegenomes.RAST.CDS.4885 or Pseudomonas_E_sp._S8_bc07__testmultiplegenomes.RAST.CDS.6114 or Pseudomonas_E_sp._S8_bc07__testmultiplegenomes.RAST.CDS.6115 or Pseudomonas_E_sp._S8_bc07__testmultiplegenomes.RAST.CDS.4886

144. Lysophospholipase L1 2 acylglycerophosphoglycerol n C16 0 periplasm (R_rxn08813), EC 3.1.1.5
   H2O + 1-Acyl-sn-glycero-3-phosphoglycerol (n-C16:0) ⇌ H+ + Hexadecanoate (n-C16:0) + Glycerophosphoglycerol  (cytosol)
   Genes: Pseudomonas_E_sp._S8_bc07__testmultiplegenomes.RAST.CDS.4885 or Pseudomonas_E_sp._S8_bc07__testmultiplegenomes.RAST.CDS.6114 or Pseudomonas_E_sp._S8_bc07__testmultiplegenomes.RAST.CDS.4886 or Pseudomonas_E_sp._S8_bc07__testmultiplegenomes.RAST.CDS.6115

145. Lysophospholipase L1 2 acylglycerophosphoglycerol n C16 1 periplasm (R_rxn08814), EC 3.1.1.5
   H2O + 1-Acyl-sn-glycero-3-phosphoglycerol (n-C16:1) ⇌ H+ + Hexadecenoate (n-C16:1) + Glycerophosphoglycerol  (cytosol)
   Genes: Pseudomonas_E_sp._S8_bc07__testmultiplegenomes.RAST.CDS.6115 or Pseudomonas_E_sp._S8_bc07__testmultiplegenomes.RAST.CDS.4886 or Pseudomonas_E_sp._S8_bc07__testmultiplegenomes.RAST.CDS.6114 or Pseudomonas_E_sp._S8_bc07__testmultiplegenomes.RAST.CDS.4885

146. Lysophospholipase L1 2 acylglycerophosphoglycerol n C18 0 periplasm (R_rxn08815), EC 3.1.1.5
   H2O + 1-Acyl-sn-glycero-3-phosphoglycerol (n-C18:0) ⇌ H+ + Octadecanoate (n-C18:0) + Glycerophosphoglycerol  (cytosol)
   Genes: Pseudomonas_E_sp._S8_bc07__testmultiplegenomes.RAST.CDS.4885 or Pseudomonas_E_sp._S8_bc07__testmultiplegenomes.RAST.CDS.6114 or Pseudomonas_E_sp._S8_bc07__testmultiplegenomes.RAST.CDS.4886 or Pseudomonas_E_sp._S8_bc07__testmultiplegenomes.RAST.CDS.6115

147. Lysophospholipase L1 2 acylglycerophosphoglycerol n C18 1 periplasm (R_rxn08816), EC 3.1.1.5
   H2O + 1-Acyl-sn-glycero-3-phosphoglycerol (n-C18:1) ⇌ H+ + Octadecenoate (n-C18:1) + Glycerophosphoglycerol  (cytosol)
   Genes: Pseudomonas_E_sp._S8_bc07__testmultiplegenomes.RAST.CDS.4885 or Pseudomonas_E_sp._S8_bc07__testmultiplegenomes.RAST.CDS.6114 or Pseudomonas_E_sp._S8_bc07__testmultiplegenomes.RAST.CDS.4886 or Pseudomonas_E_sp._S8_bc07__testmultiplegenomes.RAST.CDS.6115

148. Lysophospholipase L2 2 acylglycerophosphoglycerol n C14 0 (R_rxn08846), EC 3.1.1.5
   H2O + 2-Acyl-sn-glycero-3-phosphoglycerol (n-C14:0) ⇌ H+ + Tetradecanoate (n-C14:0) + Glycerophosphoglycerol  (cytosol)
   Genes: Pseudomonas_E_sp._S8_bc07__testmultiplegenomes.RAST.CDS.4885 or Pseudomonas_E_sp._S8_bc07__testmultiplegenomes.RAST.CDS.6114 or Pseudomonas_E_sp._S8_bc07__testmultiplegenomes.RAST.CDS.4886 or Pseudomonas_E_sp._S8_bc07__testmultiplegenomes.RAST.CDS.6115

149. Lysophospholipase L2 2 acylglycerophosphoglycerol n C16 1 (R_rxn08849), EC 3.1.1.5
   H2O + 2-Acyl-sn-glycero-3-phosphoglycerol (n-C16:1) ⇌ H+ + Hexadecenoate (n-C16:1) + Glycerophosphoglycerol  (cytosol)
   Genes: Pseudomonas_E_sp._S8_bc07__testmultiplegenomes.RAST.CDS.6114 or Pseudomonas_E_sp._S8_bc07__testmultiplegenomes.RAST.CDS.4885 or Pseudomonas_E_sp._S8_bc07__testmultiplegenomes.RAST.CDS.4886 or Pseudomonas_E_sp._S8_bc07__testmultiplegenomes.RAST.CDS.6115

150. Lysophospholipase L2 2 acylglycerophosphoglycerol n C18 0 (R_rxn08850), EC 3.1.1.5
   H2O + 2-Acyl-sn-glycero-3-phosphoglycerol (n-C18:0) ⇌ H+ + Octadecanoate (n-C18:0) + Glycerophosphoglycerol  (cytosol)
   Genes: Pseudomonas_E_sp._S8_bc07__testmultiplegenomes.RAST.CDS.6115 or Pseudomonas_E_sp._S8_bc07__testmultiplegenomes.RAST.CDS.4886 or Pseudomonas_E_sp._S8_bc07__testmultiplegenomes.RAST.CDS.6114 or Pseudomonas_E_sp._S8_bc07__testmultiplegenomes.RAST.CDS.4885

151. Lysophospholipase L2 2 acylglycerophosphoglycerol n C18 1 (R_rxn08851), EC 3.1.1.5
   H2O + 2-Acyl-sn-glycero-3-phosphoglycerol (n-C18:1) ⇌ H+ + Octadecenoate (n-C18:1) + Glycerophosphoglycerol  (cytosol)
   Genes: Pseudomonas_E_sp._S8_bc07__testmultiplegenomes.RAST.CDS.4885 or Pseudomonas_E_sp._S8_bc07__testmultiplegenomes.RAST.CDS.6114 or Pseudomonas_E_sp._S8_bc07__testmultiplegenomes.RAST.CDS.6115 or Pseudomonas_E_sp._S8_bc07__testmultiplegenomes.RAST.CDS.4886

152. 2 acyl glycerophospho ethanolamine acyltransferase n C18 1 (R_rxn07952), EC 2.3.1.40
   ATP + Octadecenoate (n-C18:1) + 2-Acyl-sn-glycero-3-phosphoethanolamine (n-C18:1) → H+ + Diphosphate + AMP + Phosphatidylethanolamine (dioctadec-11-enoyl, n-C18:1)  (cytosol)
   Genes: Pseudomonas_E_sp._S8_bc07__testmultiplegenomes.RAST.CDS.2539

153. 2 acyl glycerophospho glycerol acyltransferase n C18 1 (R_rxn07966), EC 2.3.1.40
   ATP + Octadecenoate (n-C18:1) + 2-Acyl-sn-glycero-3-phosphoglycerol (n-C18:1) → H+ + Diphosphate + AMP + Phosphatidylglycerol (dioctadec-11-enoyl, n-C18:1)  (cytosol)
   Genes: Pseudomonas_E_sp._S8_bc07__testmultiplegenomes.RAST.CDS.2539

154. Lysophospholipase L2 2 acylglycerophosphoethanolamine n C18 1 (R_rxn08844), EC 3.1.1.5
   H2O + 2-Acyl-sn-glycero-3-phosphoethanolamine (n-C18:1) ⇌ H+ + Sn-Glycero-3-phosphoethanolamine + Octadecenoate (n-C18:1)  (cytosol)
   Genes: Pseudomonas_E_sp._S8_bc07__testmultiplegenomes.RAST.CDS.4885 or Pseudomonas_E_sp._S8_bc07__testmultiplegenomes.RAST.CDS.6114 or Pseudomonas_E_sp._S8_bc07__testmultiplegenomes.RAST.CDS.6115 or Pseudomonas_E_sp._S8_bc07__testmultiplegenomes.RAST.CDS.4886

155. Lysophospholipase L1 2 acylglycerophosphoethanolamine n C14 0 periplasm (R_rxn08804), EC 3.1.1.5
   H2O + 1-Acyl-sn-glycero-3-phosphoethanolamine (n-C14:0) ⇌ H+ + Sn-Glycero-3-phosphoethanolamine + Tetradecanoate (n-C14:0)  (cytosol)
   Genes: Pseudomonas_E_sp._S8_bc07__testmultiplegenomes.RAST.CDS.4885 or Pseudomonas_E_sp._S8_bc07__testmultiplegenomes.RAST.CDS.6114 or Pseudomonas_E_sp._S8_bc07__testmultiplegenomes.RAST.CDS.6115 or Pseudomonas_E_sp._S8_bc07__testmultiplegenomes.RAST.CDS.4886

156. Lysophospholipase L1 2 acylglycerophosphoethanolamine n C14 1 periplasm (R_rxn08805), EC 3.1.1.5
   H2O + 1-Acyl-sn-glycero-3-phosphoethanolamine (n-C14:1) ⇌ H+ + Sn-Glycero-3-phosphoethanolamine + Tetradecenoate (n-C14:1)  (cytosol)
   Genes: Pseudomonas_E_sp._S8_bc07__testmultiplegenomes.RAST.CDS.6115 or Pseudomonas_E_sp._S8_bc07__testmultiplegenomes.RAST.CDS.4886 or Pseudomonas_E_sp._S8_bc07__testmultiplegenomes.RAST.CDS.6114 or Pseudomonas_E_sp._S8_bc07__testmultiplegenomes.RAST.CDS.4885

157. Lysophospholipase L1 2 acylglycerophosphoethanolamine n C16 0 periplasm (R_rxn08806), EC 3.1.1.5
   H2O + 1-Acyl-sn-glycero-3-phosphoethanolamine (n-C16:0) ⇌ H+ + Hexadecanoate (n-C16:0) + Sn-Glycero-3-phosphoethanolamine  (cytosol)
   Genes: Pseudomonas_E_sp._S8_bc07__testmultiplegenomes.RAST.CDS.4885 or Pseudomonas_E_sp._S8_bc07__testmultiplegenomes.RAST.CDS.6114 or Pseudomonas_E_sp._S8_bc07__testmultiplegenomes.RAST.CDS.4886 or Pseudomonas_E_sp._S8_bc07__testmultiplegenomes.RAST.CDS.6115

158. Lysophospholipase L1 2 acylglycerophosphoethanolamine n C16 1 periplasm (R_rxn08807), EC 3.1.1.5
   H2O + 1-Acyl-sn-glycero-3-phosphoethanolamine (n-C16:1) ⇌ H+ + Sn-Glycero-3-phosphoethanolamine + Hexadecenoate (n-C16:1)  (cytosol)
   Genes: Pseudomonas_E_sp._S8_bc07__testmultiplegenomes.RAST.CDS.4885 or Pseudomonas_E_sp._S8_bc07__testmultiplegenomes.RAST.CDS.6114 or Pseudomonas_E_sp._S8_bc07__testmultiplegenomes.RAST.CDS.4886 or Pseudomonas_E_sp._S8_bc07__testmultiplegenomes.RAST.CDS.6115

159. Lysophospholipase L2 2 acylglycerophosphoethanolamine n C14 0 (R_rxn08839), EC 3.1.1.5
   H2O + 2-Acyl-sn-glycero-3-phosphoethanolamine (n-C14:0) ⇌ H+ + Sn-Glycero-3-phosphoethanolamine + Tetradecanoate (n-C14:0)  (cytosol)
   Genes: Pseudomonas_E_sp._S8_bc07__testmultiplegenomes.RAST.CDS.4886 or Pseudomonas_E_sp._S8_bc07__testmultiplegenomes.RAST.CDS.6115 or Pseudomonas_E_sp._S8_bc07__testmultiplegenomes.RAST.CDS.6114 or Pseudomonas_E_sp._S8_bc07__testmultiplegenomes.RAST.CDS.4885

160. Lysophospholipase L2 2 acylglycerophosphoethanolamine n C16 0 (R_rxn08841), EC 3.1.1.5
   H2O + 2-Acyl-sn-glycero-3-phosphoethanolamine (n-C16:0) ⇌ H+ + Hexadecanoate (n-C16:0) + Sn-Glycero-3-phosphoethanolamine  (cytosol)
   Genes: Pseudomonas_E_sp._S8_bc07__testmultiplegenomes.RAST.CDS.6115 or Pseudomonas_E_sp._S8_bc07__testmultiplegenomes.RAST.CDS.4886 or Pseudomonas_E_sp._S8_bc07__testmultiplegenomes.RAST.CDS.4885 or Pseudomonas_E_sp._S8_bc07__testmultiplegenomes.RAST.CDS.6114

161. Lysophospholipase L2 2 acylglycerophosphoethanolamine n C16 1 (R_rxn08842), EC 3.1.1.5
   H2O + 2-Acyl-sn-glycero-3-phosphoethanolamine (n-C16:1) ⇌ H+ + Sn-Glycero-3-phosphoethanolamine + Hexadecenoate (n-C16:1)  (cytosol)
   Genes: Pseudomonas_E_sp._S8_bc07__testmultiplegenomes.RAST.CDS.4885 or Pseudomonas_E_sp._S8_bc07__testmultiplegenomes.RAST.CDS.6114 or Pseudomonas_E_sp._S8_bc07__testmultiplegenomes.RAST.CDS.4886 or Pseudomonas_E_sp._S8_bc07__testmultiplegenomes.RAST.CDS.6115

162. Lysophospholipase L2 2 acylglycerophosphoethanolamine n C18 0 (R_rxn08843), EC 3.1.1.5
   H2O + 2-Acyl-sn-glycero-3-phosphoethanolamine (n-C18:0) ⇌ H+ + Sn-Glycero-3-phosphoethanolamine + Octadecanoate (n-C18:0)  (cytosol)
   Genes: Pseudomonas_E_sp._S8_bc07__testmultiplegenomes.RAST.CDS.4886 or Pseudomonas_E_sp._S8_bc07__testmultiplegenomes.RAST.CDS.6115 or Pseudomonas_E_sp._S8_bc07__testmultiplegenomes.RAST.CDS.6114 or Pseudomonas_E_sp._S8_bc07__testmultiplegenomes.RAST.CDS.4885

163. 2 acyl glycerophospho ethanolamine acyltransferase n C18 0 (R_rxn07951), EC 2.3.1.40
   ATP + Octadecanoate (n-C18:0) + 2-Acyl-sn-glycero-3-phosphoethanolamine (n-C18:0) → H+ + Diphosphate + AMP + Phosphatidylethanolamine (dioctadecanoyl, n-C18:0)  (cytosol)
   Genes: Pseudomonas_E_sp._S8_bc07__testmultiplegenomes.RAST.CDS.2539

164. 2 acyl glycerophospho glycerol acyltransferase n C18 0 (R_rxn07965), EC 2.3.1.40
   ATP + Octadecanoate (n-C18:0) + 2-Acyl-sn-glycero-3-phosphoglycerol (n-C18:0) → H+ + Diphosphate + AMP + Phosphatidylglycerol (dioctadecanoyl, n-C18:0)  (cytosol)
   Genes: Pseudomonas_E_sp._S8_bc07__testmultiplegenomes.RAST.CDS.2539

165. stearoyl cardiolipin synthase (R_rxn10336)
   2 Phosphatidylglycerol (dioctadecanoyl, n-C18:0) → Glycerol + Cardiolipin (tetraoctadecanoyl, n-C18:0)  (cytosol)
   Genes: unknown gene

166. Phospholipase A1 phosphatidate n C18 0 periplasm (R_rxn09128), EC 3.1.1.32
   H+ + Octadecanoate (n-C18:0) + 2-octadecanoyl-sn-glycerol 3-phosphate → H2O + 1,2-dioctadecanoyl-sn-glycerol 3-phosphate  (cytosol)
   Genes: unknown gene

167. CDP diacylglycerol synthetase n C18 0 (R_rxn08311), EC 2.7.7.41
   CTP + 1,2-dioctadecanoyl-sn-glycerol 3-phosphate → H+ + Diphosphate + CDP-1,2-dioctadecanoylglycerol  (cytosol)
   Genes: Pseudomonas_E_sp._S8_bc07__testmultiplegenomes.RAST.CDS.3207

168. Phosphatidylglycerol synthase n C18 0 (R_rxn09113), EC 2.7.8.5
   Glycerol 3-phosphate + CDP-1,2-dioctadecanoylglycerol ⇌ CMP + Phosphatidylglycerophosphate (dioctadecanoyl, n-C18:0)  (cytosol)
   Genes: Pseudomonas_E_sp._S8_bc07__testmultiplegenomes.RAST.CDS.1269

169. phosphatidylglycerol phosphate phosphatase periplasm n C18 0 (R_rxn09106), EC 3.1.3.27
   H2O + Phosphatidylglycerophosphate (dioctadecanoyl, n-C18:0) → H+ + Phosphate + Phosphatidylglycerol (dioctadecanoyl, n-C18:0)  (cytosol)
   Genes: Pseudomonas_E_sp._S8_bc07__testmultiplegenomes.RAST.CDS.5315

170. Phosphatidylserine syntase n C18 0 (R_rxn09210), EC 2.7.8.8
   L-Serine + CDP-1,2-dioctadecanoylglycerol → 2 H+ + CMP + Phosphatidylserine (dioctadecanoyl, n-C18:0)  (cytosol)
   Genes: Pseudomonas_E_sp._S8_bc07__testmultiplegenomes.RAST.CDS.1185 or Pseudomonas_E_sp._S8_bc07__testmultiplegenomes.RAST.CDS.5575

171. Phosphatidylserine decarboxylase n C18 0 (R_rxn09202), EC 4.1.1.65
   2 H+ + Phosphatidylserine (dioctadecanoyl, n-C18:0) → CO2 + Phosphatidylethanolamine (dioctadecanoyl, n-C18:0)  (cytosol)
   Genes: Pseudomonas_E_sp._S8_bc07__testmultiplegenomes.RAST.CDS.3883

172. 2 acyl glycerophospho glycerol acyltransferase n C16 1 (R_rxn07964), EC 2.3.1.40
   ATP + Hexadecenoate (n-C16:1) + 2-Acyl-sn-glycero-3-phosphoglycerol (n-C16:1) → H+ + Diphosphate + AMP + Phosphatidylglycerol (dihexadec-9-enoyl, n-C16:1)  (cytosol)
   Genes: Pseudomonas_E_sp._S8_bc07__testmultiplegenomes.RAST.CDS.2539

173. fatty acid CoA ligase hexadecenoate peroxisomal (R_rxn09450)
   ATP + CoA + Hexadecenoate (n-C16:1) → Diphosphate + AMP + Hexadecenoyl-CoA (n-C16:1CoA)  (cytosol)
   Genes: Pseudomonas_E_sp._S8_bc07__testmultiplegenomes.RAST.CDS.6409 or Pseudomonas_E_sp._S8_bc07__testmultiplegenomes.RAST.CDS.6117 or Pseudomonas_E_sp._S8_bc07__testmultiplegenomes.RAST.CDS.6116

174. 2 acyl glycerophospho ethanolamine acyltransferase n C16 0 (R_rxn07949), EC 2.3.1.40
   ATP + Hexadecanoate (n-C16:0) + 2-Acyl-sn-glycero-3-phosphoethanolamine (n-C16:0) → H+ + Diphosphate + AMP + Phosphatidylethanolamine (dihexadecanoyl, n-C16:0)  (cytosol)
   Genes: Pseudomonas_E_sp._S8_bc07__testmultiplegenomes.RAST.CDS.2539

175. apolipoprotein N acyltransferase phosphatidylethanolamine periplasm (R_rxn08119)
   Phosphatidylethanolamine (dihexadecanoyl, n-C16:0) + alipp ⇌ H+ + 2-Acyl-sn-glycero-3-phosphoethanolamine (n-C16:0) + lipp  (cytosol)
   Genes: Pseudomonas_E_sp._S8_bc07__testmultiplegenomes.RAST.CDS.5380

176. 2 acyl glycerophospho ethanolamine acyltransferase n C14 1 (R_rxn07948), EC 2.3.1.40
   ATP + Tetradecenoate (n-C14:1) + 2-Acyl-sn-glycero-3-phosphoethanolamine (n-C14:1) → H+ + Diphosphate + AMP + Phosphatidylethanolamine (ditetradec-7-enoyl, n-C14:1)  (cytosol)
   Genes: Pseudomonas_E_sp._S8_bc07__testmultiplegenomes.RAST.CDS.2539